A KEGG organism pathway
Organism: Listeria monocytogenes serotype 4b LL195 (Prokaryotes > Bacteria > Bacilli > Listeria)
The steps and any description are KEGG's general ones. This genome's genes are matched to them by orthology.

Reactions
* 3-Oxopropanoate => Acetyl-CoA. 3-Oxopropanoate + CoA + NAD+ <=> Acetyl-CoA + CO2 + NADH + H+ (R00705, EC 1.2.1.18, 1.2.1.27). Catalysed by malonate-semialdehyde dehydrogenase (acetylating) / methylmalonate-semialdehyde dehydrogenase: iolA (BN389_03990).
* 3-Oxopropanoate => Acetyl-CoA. 3-Oxopropanoate + CoA + NADP+ <=> Acetyl-CoA + CO2 + NADPH + H+ (R00706, EC 1.2.1.18). Catalysed by malonate-semialdehyde dehydrogenase (acetylating) / methylmalonate-semialdehyde dehydrogenase: iolA.
* beta-Alanine => Pantothenate. ATP + (R)-Pantoate + beta-Alanine <=> AMP + Diphosphate + Pantothenate (R02473, EC 6.3.2.1). Catalysed by pantoate--beta-alanine ligase: panC (BN389_19260).
* L-Aspartate => beta-Alanine. L-Aspartate <=> beta-Alanine + CO2 (R00489, EC 4.1.1.11, 4.1.1.15). Catalysed by aspartate 1-decarboxylase: panD (BN389_19250); glutamate decarboxylase: gadB (BN389_23290), gadG (BN389_23960).
* 3-Ureidopropionate <=> beta-Alanine. 3-Ureidopropionate + H2O <=> beta-Alanine + CO2 + Ammonia (R00905, EC 3.5.1.6). Catalysed by beta-ureidopropionase / N-carbamoyl-L-amino-acid hydrolase: hyuC (BN389_05740).

This pathway is beta-Alanine metabolism - Listeria monocytogenes serotype 4b LL195.
KEGG pathway lmog00410
Class: Metabolism > Metabolism of other amino acids
